AGORA2 Rhodococcus erythropolis XP: Nucleotide salvage pathway
Organism: Rhodococcus erythropolis XP
4 reactions and 5 genes.

reaction | equation | compartment | EC | gene rule | PMID
Adenine Phosphoribosyltransferase | Adenine + 5-Phospho-alpha-D-ribose 1-diphosphate => AMP + Diphosphate | cytosol | 2.4.2.7, 2.4.2.8 | KEI_RS0123860 | -
Guanine Phosphoribosyltransferase | Guanine + 5-Phospho-alpha-D-ribose 1-diphosphate => GMP + Diphosphate | cytosol | 2.4.2.22, 2.4.2.7, 2.4.2.8 | KEI_RS0114745 | -
Hypoxanthine Phosphoribosyltransferase (Hypoxanthine) | Hypoxanthine + 5-Phospho-alpha-D-ribose 1-diphosphate => IMP + Diphosphate | cytosol | 2.4.2.8 | KEI_RS0114745 | -
uracil phosphoribosyltransferase | 5-Phospho-alpha-D-ribose 1-diphosphate + uracil => Diphosphate + UMP | cytosol | 2.4.2.9 | KEI_RS0124210 and (KEI_RS0110695 or KEI_RS0124210 or KEI_RS0120195) | -